1261071.4 (emmamglass/bacterialvaginosis_interactions): Vitamin B6 metabolism
Organism: Gardnerella vaginalis JCP8522
4 reactions and 2 genes.
The model file names no subsystems; reactions are grouped by the subsystem or pathway that their identifiers have in BiGG, VMH, KEGG or MetaCyc, so a group may be only a fragment of its pathway.
The model names genes by KEGG entries, such as gvh:HMPREF9231_0704. These are probably homologs, not this organism's own genes.

1. O-Phospho-4-hydroxy-L-threonine phospho-lyase (adding water) (rxn03446_c), EC 4.2.3.1
   4-(Phosphonooxy)-threonine + H2O -> 4-Hydroxy-L-threonine + Phosphate  (cytosol)
   Genes: gvh:HMPREF9231_0704

2. PYRIDOXINE-4-DEHYDROGENASE-RXN (rxn38275_c), EC 1.1.1.65
   Pyridoxol + NADP <-> Pyridoxal + NADPH + H+  (cytosol)
   Genes: gvg:HMPREF0421_20336

3. Pyridoxal 5-Phosphate Synthase (rxn05144_c)
   L-Glutamine + Glyceraldehyde3-phosphate + D-Ribulose5-phosphate -> 3 H2O + Phosphate + Pyridoxal phosphate + L-Glutamate + H+  (cytosol)

4. pyridoxal-5'-phosphate phosphohydrolase (rxn00123_c), EC 3.1.3.74
   Pyridoxal phosphate + H2O -> Pyridoxal + Phosphate  (cytosol)

Genes: gvh:HMPREF9231_0704, gvg:HMPREF0421_20336